Fatty acid biosynthesis in Saccharomyces cerevisiae S288C
Subsystem of The Consensus Genome-Scale Metabolic Model of Yeast (hongzhonglu/digital_cell_course), a genome-scale metabolic model of Saccharomyces cerevisiae S288C. It holds 5 reactions and 7 genes.

reaction | equation | compartment | EC | gene rule | PMID
r_0099: acetyl-CoA ACP transacylase | acetyl-CoA + ACP1 <-> acetyl-ACP + CoA | mitochondrion | - | ACP1 [YKL192C] | 15387819
r_0109: acetyl-CoA carboxylase, reaction | acetyl-CoA + ATP + bicarbonate -> ADP + H+ + malonyl-CoA + phosphate | cytoplasm | 6.3.4.14 | BPL1 [YDL141W] and ACC1 [YNR016C] | -
r_2140: fatty-acyl-CoA synthase (n-C16:0CoA) | acetyl-CoA + 21 H+ + 7 malonyl-CoA + 14 NADPH -> 7 CO2 + 7 CoA + 7 H2O + 14 NADP(+) + palmitoyl-CoA | cytoplasm | 2.3.1.86 | FAS1 [YKL182W] and FAS2 [YPL231W] | 22345606
r_2141: fatty-acyl-CoA synthase (n-C18:0CoA) | acetyl-CoA + 24 H+ + 8 malonyl-CoA + 16 NADPH -> 8 CO2 + 8 CoA + 8 H2O + 16 NADP(+) + stearoyl-CoA | cytoplasm | 2.3.1.86 | FAS1 [YKL182W] and FAS2 [YPL231W] | 22345606
r_2197: fatty-acid--CoA ligase (hexadecenoate), ER membrane | CoA + ATP + palmitoleate <-> palmitoleoyl-CoA(4-) + AMP + diphosphate | endoplasmic reticulum membrane | 6.2.1.3 | FAA4 [YMR246W] or FAA1 [YOR317W] | 22345606

Genes: ACP1, BPL1, ACC1, FAS1, FAS2, FAA4, FAA1